A KEGG organism pathway
Organism: Salmonella enterica subsp. enterica serovar Bovismorbificans (Prokaryotes > Bacteria > Enterobacteria > Salmonella)
Projected from a reference pathway through KEGG orthologs, so not all of it need apply to this organism.

Reaction sequence 1:
(1) Pyruvate => (S)-2-Acetolactate. (S)-2-Acetolactate + CO2 <=> 2 Pyruvate (R00226, EC 2.2.1.6). Catalysed by acetolactate synthase I/II/III large subunit: ilvB (BN855_1220), ilvB2 (BN855_38880), ilvG (BN855_39800); acetolactate synthase I/III small subunit: ilvH (BN855_1230), ilvN (BN855_38870); acetolactate synthase II small subunit: ilvM (BN855_39810).
(2) (S)-2-Acetolactate <=> 3-Hydroxy-3-methyl-2-oxobutanoic acid (R05071, EC 1.1.1.86). Catalysed by ketol-acid reductoisomerase: ilvC (BN855_39880).
(3) 3-Hydroxy-3-methyl-2-oxobutanoic acid => (R)-2,3-Dihydroxy-3-methylbutanoate. (R)-2,3-Dihydroxy-3-methylbutanoate + NADP+ <=> 3-Hydroxy-3-methyl-2-oxobutanoic acid + NADPH + H+ (R04440, EC 1.1.1.86). Catalysed by ketol-acid reductoisomerase: ilvC.
Alternative to steps 2-3: (S)-2-Acetolactate => (R)-2,3-Dihydroxy-3-methylbutanoate. (R)-2,3-Dihydroxy-3-methylbutanoate + NADP+ <=> (S)-2-Acetolactate + NADPH + H+ (R04439, EC 1.1.1.86). Catalysed by ketol-acid reductoisomerase: ilvC.
(4) (R)-2,3-Dihydroxy-3-methylbutanoate => 3-Methyl-2-oxobutanoic acid. (R)-2,3-Dihydroxy-3-methylbutanoate <=> 3-Methyl-2-oxobutanoic acid + H2O (R04441, EC 4.2.1.9). Catalysed by dihydroxy-acid dehydratase: BN855_36040, ilvD (BN855_39830).
(5) 3-Methyl-2-oxobutanoic acid <=> L-Valine. L-Valine + 2-Oxoglutarate <=> 3-Methyl-2-oxobutanoic acid + L-Glutamate (R01214, EC 2.6.1.42). Catalysed by branched-chain amino acid aminotransferase: BN855_39820.
(6) New starting compound: 2-Oxobutanoate => (S)-2-Aceto-2-hydroxybutanoate. Pyruvate + 2-Oxobutanoate <=> (S)-2-Aceto-2-hydroxybutanoate + CO2 (R08648, EC 2.2.1.6). Catalysed by acetolactate synthase I/II/III large subunit: ilvB, ilvB2, ilvG; acetolactate synthase I/III small subunit: ilvH, ilvN; acetolactate synthase II small subunit: ilvM.
(7) (S)-2-Aceto-2-hydroxybutanoate <=> (R)-3-Hydroxy-3-methyl-2-oxopentanoate (R05069, EC 1.1.1.86). Catalysed by ketol-acid reductoisomerase: ilvC.
(8) (R)-3-Hydroxy-3-methyl-2-oxopentanoate => (R)-2,3-Dihydroxy-3-methylpentanoate. (R)-2,3-Dihydroxy-3-methylpentanoate + NADP+ <=> (R)-3-Hydroxy-3-methyl-2-oxopentanoate + NADPH + H+ (R05068, EC 1.1.1.86). Catalysed by ketol-acid reductoisomerase: ilvC.
(9) (R)-2,3-Dihydroxy-3-methylpentanoate => (S)-3-Methyl-2-oxopentanoic acid. (R)-2,3-Dihydroxy-3-methylpentanoate <=> (S)-3-Methyl-2-oxopentanoic acid + H2O (R05070, EC 4.2.1.9). Catalysed by dihydroxy-acid dehydratase: BN855_36040, ilvD.
(10) (S)-3-Methyl-2-oxopentanoic acid <=> L-Isoleucine. L-Isoleucine + 2-Oxoglutarate <=> (S)-3-Methyl-2-oxopentanoic acid + L-Glutamate (R02199, EC 2.6.1.42). Catalysed by branched-chain amino acid aminotransferase: BN855_39820.

Reaction sequence 2:
(1) L-Aspartate => 4-Phospho-L-aspartate. ATP + L-Aspartate <=> ADP + 4-Phospho-L-aspartate (R00480, EC 2.7.2.4). Catalysed by aspartate kinase: lysC (BN855_42880); bifunctional aspartokinase / homoserine dehydrogenase 1: thrA (BN855_10); bifunctional aspartokinase / homoserine dehydrogenase 2: BN855_41790.
(2) 4-Phospho-L-aspartate => L-Aspartate 4-semialdehyde. L-Aspartate 4-semialdehyde + Orthophosphate + NADP+ <=> 4-Phospho-L-aspartate + NADPH + H+ (R02291, EC 1.2.1.11). Catalysed by aspartate-semialdehyde dehydrogenase: asd (BN855_36120).
(3) L-Aspartate 4-semialdehyde => (2S,4S)-4-Hydroxy-2,3,4,5-tetrahydrodipicolinate. L-Aspartate 4-semialdehyde + Pyruvate <=> (2S,4S)-4-Hydroxy-2,3,4,5-tetrahydrodipicolinate + H2O (R10147, EC 4.3.3.7). Catalysed by 4-hydroxy-tetrahydrodipicolinate synthase: dapA (BN855_25740).
(4) (2S,4S)-4-Hydroxy-2,3,4,5-tetrahydrodipicolinate => 2,3,4,5-Tetrahydrodipicolinate. 2,3,4,5-Tetrahydrodipicolinate + NAD+ + H2O <=> (2S,4S)-4-Hydroxy-2,3,4,5-tetrahydrodipicolinate + NADH + H+ (R04198, EC 1.17.1.8). Catalysed by 4-hydroxy-tetrahydrodipicolinate reductase: dapB (BN855_650). Alternatively: 2,3,4,5-Tetrahydrodipicolinate + NADP+ + H2O <=> (2S,4S)-4-Hydroxy-2,3,4,5-tetrahydrodipicolinate + NADPH + H+ (R04199, EC 1.17.1.8). Catalysed by 4-hydroxy-tetrahydrodipicolinate reductase: dapB.
(5) 2,3,4,5-Tetrahydrodipicolinate => N-Succinyl-2-L-amino-6-oxoheptanedioate. Succinyl-CoA + 2,3,4,5-Tetrahydrodipicolinate + H2O <=> CoA + N-Succinyl-2-L-amino-6-oxoheptanedioate (R04365, EC 2.3.1.117). Catalysed by 2,3,4,5-tetrahydropyridine-2,6-dicarboxylate N-succinyltransferase: dapD (BN855_2290).
(6) N-Succinyl-2-L-amino-6-oxoheptanedioate => N-Succinyl-LL-2,6-diaminoheptanedioate. N-Succinyl-LL-2,6-diaminoheptanedioate + 2-Oxoglutarate <=> N-Succinyl-2-L-amino-6-oxoheptanedioate + L-Glutamate (R04475, EC 2.6.1.17). Catalysed by acetylornithine/N-succinyldiaminopimelate aminotransferase: BN855_35470.
(7) N-Succinyl-LL-2,6-diaminoheptanedioate => LL-2,6-Diaminoheptanedioate. N-Succinyl-LL-2,6-diaminoheptanedioate + H2O <=> Succinate + LL-2,6-Diaminoheptanedioate (R02734, EC 3.5.1.18). Catalysed by succinyl-diaminopimelate desuccinylase: dapE (BN855_25680).
(8) LL-2,6-Diaminoheptanedioate <=> meso-2,6-Diaminoheptanedioate (R02735, EC 5.1.1.7). Catalysed by diaminopimelate epimerase: BN855_40180.
(9) meso-2,6-Diaminoheptanedioate => L-Lysine. meso-2,6-Diaminoheptanedioate <=> L-Lysine + CO2 (R00451, EC 4.1.1.20). Catalysed by diaminopimelate decarboxylase: lysA (BN855_30760).

Reaction sequence 3 (genes listed for only part of it):
(1) L-Aspartate => 4-Phospho-L-aspartate. Reaction R00480 (lysC, thrA, BN855_41790), as in step 1 of reaction sequence 2.
(2) 4-Phospho-L-aspartate => L-Aspartate 4-semialdehyde. Reaction R02291 (asd), as in step 2 of reaction sequence 2.
(3) L-Aspartate 4-semialdehyde => L-Homoserine. L-Homoserine + NAD+ <=> L-Aspartate 4-semialdehyde + NADH + H+ (R01773, EC 1.1.1.3). Catalysed by bifunctional aspartokinase / homoserine dehydrogenase 1: thrA; bifunctional aspartokinase / homoserine dehydrogenase 2: BN855_41790. Alternatively: L-Homoserine + NADP+ <=> L-Aspartate 4-semialdehyde + NADPH + H+ (R01775, EC 1.1.1.3). Catalysed by bifunctional aspartokinase / homoserine dehydrogenase 1: thrA; bifunctional aspartokinase / homoserine dehydrogenase 2: BN855_41790.
(4) L-Homoserine => O-Succinyl-L-homoserine. Succinyl-CoA + L-Homoserine <=> CoA + O-Succinyl-L-homoserine (R01777, EC 2.3.1.46). Catalysed by homoserine O-succinyltransferase/O-acetyltransferase: metA (BN855_42440).
(5) O-Succinyl-L-homoserine => L-Cystathionine. O-Succinyl-L-homoserine + L-Cysteine <=> L-Cystathionine + Succinate (R03260, EC 2.5.1.48). Catalysed by cystathionine gamma-synthase: metB (BN855_41780).
(6) From the product of step 3: L-Homoserine => O-Phospho-L-homoserine. ATP + L-Homoserine <=> ADP + O-Phospho-L-homoserine (R01771, EC 2.7.1.39). Catalysed by homoserine kinase: thrB (BN855_20).
(7) O-Phospho-L-homoserine => L-Cystathionine. Reaction R13363. No gene is listed for this step.
(8) L-Cystathionine => L-Homocysteine. L-Cystathionine + H2O <=> L-Homocysteine + Ammonia + Pyruvate (R01286, EC 4.4.1.13). Catalysed by cysteine-S-conjugate beta-lyase: metC (BN855_32380); cysteine-S-conjugate beta-lyase: BN855_16020.
(9) L-Homocysteine => L-Methionine. 5-Methyltetrahydrofolate + L-Homocysteine <=> Tetrahydrofolate + L-Methionine (R00946, EC 2.1.1.13). Catalysed by 5-methyltetrahydrofolate--homocysteine methyltransferase: metH (BN855_42510). Alternatively: 5-Methyltetrahydropteroyltri-L-glutamate + L-Homocysteine <=> Tetrahydropteroyltri-L-glutamate + L-Methionine (R04405, EC 2.1.1.14). Catalysed by 5-methyltetrahydropteroyltriglutamate--homocysteine methyltransferase: metE (BN855_40360).

Reaction sequence 4:
(1) 5-Phospho-alpha-D-ribose 1-diphosphate => 1-(5-Phospho-D-ribosyl)-ATP. 1-(5-Phospho-D-ribosyl)-ATP + Diphosphate <=> ATP + 5-Phospho-alpha-D-ribose 1-diphosphate (R01071, EC 2.4.2.17). Catalysed by ATP phosphoribosyltransferase: hisG (BN855_21570).
(2) 1-(5-Phospho-D-ribosyl)-ATP => Phosphoribosyl-AMP. 1-(5-Phospho-D-ribosyl)-ATP + H2O <=> Phosphoribosyl-AMP + Diphosphate (R04035, EC 3.6.1.31). Catalysed by phosphoribosyl-AMP cyclohydrolase / phosphoribosyl-ATP pyrophosphohydrolase: BN855_21640.
(3) Phosphoribosyl-AMP => 5-(5-Phospho-D-ribosylaminoformimino)-1-(5-phosphoribosyl)-imidazole-4-carboxamide. Phosphoribosyl-AMP + H2O <=> 5-(5-Phospho-D-ribosylaminoformimino)-1-(5-phosphoribosyl)-imidazole-4-carboxamide (R04037, EC 3.5.4.19). Catalysed by phosphoribosyl-AMP cyclohydrolase / phosphoribosyl-ATP pyrophosphohydrolase: BN855_21640.
(4) 5-(5-Phospho-D-ribosylaminoformimino)-1-(5-phosphoribosyl)-imidazole-4-carboxamide <=> N-(5'-Phospho-D-1'-ribulosylformimino)-5-amino-1-(5''-phospho-D-ribosyl)-4-imidazolecarboxamide (R04640, EC 5.3.1.16). Catalysed by phosphoribosylformimino-5-aminoimidazole carboxamide ribotide isomerase: hisA (BN855_21620).
(5) N-(5'-Phospho-D-1'-ribulosylformimino)-5-amino-1-(5''-phospho-D-ribosyl)-4-imidazolecarboxamide => D-erythro-1-(Imidazol-4-yl)glycerol 3-phosphate. N-(5'-Phospho-D-1'-ribulosylformimino)-5-amino-1-(5''-phospho-D-ribosyl)-4-imidazolecarboxamide + L-Glutamine <=> D-erythro-1-(Imidazol-4-yl)glycerol 3-phosphate + 1-(5'-Phosphoribosyl)-5-amino-4-imidazolecarboxamide + L-Glutamate (R04558, EC 4.3.2.10). Catalysed by imidazole glycerol-phosphate synthase subunit HisF: BN855_21630; imidazole glycerol-phosphate synthase subunit HisH: hisH (BN855_21610).
(6) D-erythro-1-(Imidazol-4-yl)glycerol 3-phosphate => 3-(Imidazol-4-yl)-2-oxopropyl phosphate. D-erythro-1-(Imidazol-4-yl)glycerol 3-phosphate <=> 3-(Imidazol-4-yl)-2-oxopropyl phosphate + H2O (R03457, EC 4.2.1.19). Catalysed by imidazoleglycerol-phosphate dehydratase / histidinol-phosphatase: hisB (BN855_21600).
(7) 3-(Imidazol-4-yl)-2-oxopropyl phosphate => L-Histidinol phosphate. L-Histidinol phosphate + 2-Oxoglutarate <=> 3-(Imidazol-4-yl)-2-oxopropyl phosphate + L-Glutamate (R03243, EC 2.6.1.9). Catalysed by histidinol-phosphate aminotransferase: hisC (BN855_21590).
(8) L-Histidinol phosphate => L-Histidinol. L-Histidinol phosphate + H2O <=> L-Histidinol + Orthophosphate (R03013, EC 3.1.3.15). Catalysed by imidazoleglycerol-phosphate dehydratase / histidinol-phosphatase: hisB.
(9) L-Histidinol => L-Histidinal. L-Histidinol + NAD+ <=> L-Histidinal + NADH + H+ (R03012, EC 1.1.1.23). Catalysed by histidinol dehydrogenase: hisD (BN855_21580).
(10) L-Histidinal => L-Histidine. L-Histidinal + H2O + NAD+ <=> L-Histidine + NADH + H+ (R01163, EC 1.1.1.23). Catalysed by histidinol dehydrogenase: hisD.

Reaction sequence 5:
(1) Phosphoenolpyruvate + D-Erythrose 4-phosphate => 2-Dehydro-3-deoxy-D-arabino-heptonate 7-phosphate. Phosphoenolpyruvate + D-Erythrose 4-phosphate + H2O <=> 2-Dehydro-3-deoxy-D-arabino-heptonate 7-phosphate + Orthophosphate (R01826, EC 2.5.1.54). Catalysed by 3-deoxy-7-phosphoheptulonate synthase: aroH (BN855_13830), aroF (BN855_27630), aroG (BN855_7320).
(2) 2-Dehydro-3-deoxy-D-arabino-heptonate 7-phosphate => 3-Dehydroquinate. 2-Dehydro-3-deoxy-D-arabino-heptonate 7-phosphate <=> 3-Dehydroquinate + Orthophosphate (R03083, EC 4.2.3.4). Catalysed by 3-dehydroquinate synthase: aroB (BN855_35640).
(3) 3-Dehydroquinate => 3-Dehydroshikimate. 3-Dehydroquinate <=> 3-Dehydroshikimate + H2O (R03084, EC 4.2.1.10). Catalysed by 3-dehydroquinate dehydratase I: aroD (BN855_13960).
(4) 3-Dehydroshikimate => Shikimate. Shikimate + NADP+ <=> 3-Dehydroshikimate + NADPH + H+ (R02413, EC 1.1.1.25). Catalysed by shikimate dehydrogenase: aroE (BN855_34780), BN855_39450.
(5) Shikimate => Shikimate 3-phosphate. ATP + Shikimate <=> ADP + Shikimate 3-phosphate (R02412, EC 2.7.1.71). Catalysed by shikimate kinase: aroK (BN855_35650), aroL (BN855_3830).
(6) Shikimate 3-phosphate => 5-O-(1-Carboxyvinyl)-3-phosphoshikimate. Phosphoenolpyruvate + Shikimate 3-phosphate <=> Orthophosphate + 5-O-(1-Carboxyvinyl)-3-phosphoshikimate (R03460, EC 2.5.1.19). Catalysed by 3-phosphoshikimate 1-carboxyvinyltransferase: aroA (BN855_9180).
(7) 5-O-(1-Carboxyvinyl)-3-phosphoshikimate => Chorismate. 5-O-(1-Carboxyvinyl)-3-phosphoshikimate <=> Chorismate + Orthophosphate (R01714, EC 4.2.3.5). Catalysed by chorismate synthase: BN855_24700.

Reaction sequence 6:
(1) Chorismate => Anthranilate. Chorismate + Ammonia <=> Anthranilate + Pyruvate + H2O (R00985, EC 4.1.3.27). Catalysed by anthranilate synthase component I: trpE (BN855_17760); anthranilate synthase/phosphoribosyltransferase: BN855_17770. Alternatively: Chorismate + L-Glutamine <=> Anthranilate + Pyruvate + L-Glutamate (R00986, EC 4.1.3.27). Catalysed by anthranilate synthase component I: trpE; anthranilate synthase/phosphoribosyltransferase: BN855_17770.
(2) Anthranilate => N-(5-Phospho-D-ribosyl)anthranilate. N-(5-Phospho-D-ribosyl)anthranilate + Diphosphate <=> Anthranilate + 5-Phospho-alpha-D-ribose 1-diphosphate (R01073, EC 2.4.2.18). Catalysed by anthranilate synthase/phosphoribosyltransferase: BN855_17770.
(3) N-(5-Phospho-D-ribosyl)anthranilate <=> 1-(2-Carboxyphenylamino)-1-deoxy-D-ribulose 5-phosphate (R03509, EC 5.3.1.24). Catalysed by indole-3-glycerol phosphate synthase / phosphoribosylanthranilate isomerase: trpC (BN855_17780).
(4) 1-(2-Carboxyphenylamino)-1-deoxy-D-ribulose 5-phosphate => Indoleglycerol phosphate. 1-(2-Carboxyphenylamino)-1-deoxy-D-ribulose 5-phosphate <=> Indoleglycerol phosphate + CO2 + H2O (R03508, EC 4.1.1.48). Catalysed by indole-3-glycerol phosphate synthase / phosphoribosylanthranilate isomerase: trpC.
(5) Indoleglycerol phosphate => L-Tryptophan. L-Serine + Indoleglycerol phosphate <=> L-Tryptophan + D-Glyceraldehyde 3-phosphate + H2O (R02722, EC 4.2.1.20). Catalysed by tryptophan synthase alpha chain: trpA (BN855_17800); tryptophan synthase beta chain: trpB (BN855_17790).

Reaction sequence 7:
(1) Glycerone phosphate <=> D-Glyceraldehyde 3-phosphate. D-Glyceraldehyde 3-phosphate <=> Glycerone phosphate (R01015, EC 5.3.1.1). Catalysed by triosephosphate isomerase (TIM): tpiA (BN855_41570).
(2) D-Glyceraldehyde 3-phosphate <=> 3-Phospho-D-glyceroyl phosphate. D-Glyceraldehyde 3-phosphate + Orthophosphate + NAD+ <=> 3-Phospho-D-glyceroyl phosphate + NADH + H+ (R01061, EC 1.2.1.12). Catalysed by glyceraldehyde 3-phosphate dehydrogenase (phosphorylating): BN855_13240.
(3) 3-Phospho-D-glyceroyl phosphate <=> 3-Phospho-D-glycerate. ATP + 3-Phospho-D-glycerate <=> ADP + 3-Phospho-D-glyceroyl phosphate (R01512, EC 2.7.2.3). Catalysed by phosphoglycerate kinase: pgk (BN855_31390).
(4) 3-Phospho-D-glycerate <=> 2-Phospho-D-glycerate. 2-Phospho-D-glycerate <=> 3-Phospho-D-glycerate (R01518, EC 5.4.2.11, 5.4.2.12). Catalysed by 2,3-bisphosphoglycerate-dependent phosphoglycerate mutase: gpmA (BN855_7430); 2,3-bisphosphoglycerate-independent phosphoglycerate mutase: pmgI (BN855_37990); 2,3-bisphosphoglycerate-dependent phosphoglycerate mutase: gpmB (BN855_46580).
(5) 2-Phospho-D-glycerate <=> Phosphoenolpyruvate. 2-Phospho-D-glycerate <=> Phosphoenolpyruvate + H2O (R00658, EC 4.2.1.11). Catalysed by enolase 1/2/3: eno (BN855_30060).
(6) Phosphoenolpyruvate => Pyruvate. ATP + Pyruvate <=> ADP + Phosphoenolpyruvate (R00200, EC 2.7.1.40). Catalysed by pyruvate kinase: pykF (BN855_14160), pykA (BN855_19720).

Reaction sequence 8:
(1) L-Glutamate => N-Acetyl-L-glutamate. Acetyl-CoA + L-Glutamate <=> CoA + N-Acetyl-L-glutamate (R00259, EC 2.3.1.1). Catalysed by amino-acid N-acetyltransferase: argA (BN855_30520).
(2) N-Acetyl-L-glutamate => N-Acetyl-L-glutamate 5-phosphate. ATP + N-Acetyl-L-glutamate <=> ADP + N-Acetyl-L-glutamate 5-phosphate (R02649, EC 2.7.2.8). Catalysed by acetylglutamate kinase: argB (BN855_42000).
(3) N-Acetyl-L-glutamate 5-phosphate => N-Acetyl-L-glutamate 5-semialdehyde. N-Acetyl-L-glutamate 5-semialdehyde + Orthophosphate + NADP+ <=> N-Acetyl-L-glutamate 5-phosphate + NADPH + H+ (R03443, EC 1.2.1.38). Catalysed by N-acetyl-gamma-glutamyl-phosphate reductase: argC (BN855_41990).
(4) N-Acetyl-L-glutamate 5-semialdehyde => N-Acetylornithine. N-Acetylornithine + 2-Oxoglutarate <=> N-Acetyl-L-glutamate 5-semialdehyde + L-Glutamate (R02283, EC 2.6.1.11). Catalysed by acetylornithine/N-succinyldiaminopimelate aminotransferase: BN855_35470.
(5) N-Acetylornithine => L-Ornithine. N-Acetylornithine + H2O <=> Acetate + L-Ornithine (R00669, EC 3.5.1.16). Catalysed by acetylornithine deacetylase: argE (BN855_41980).

Reaction sequence 9:
(1) D-Fructose 6-phosphate + D-Glyceraldehyde 3-phosphate <=> D-Erythrose 4-phosphate + D-Xylulose 5-phosphate (R01067, EC 2.2.1.1). Catalysed by transketolase: BN855_24230, BN855_24240, tkt (BN855_25590), tktA (BN855_31460).
(2) D-Erythrose 4-phosphate + D-Fructose 6-phosphate <=> Sedoheptulose 7-phosphate + D-Glyceraldehyde 3-phosphate. Sedoheptulose 7-phosphate + D-Glyceraldehyde 3-phosphate <=> D-Erythrose 4-phosphate + D-Fructose 6-phosphate (R08575, EC 2.2.1.2). Catalysed by transaldolase: talA (BN855_25580), talB (BN855_70).
(3) Sedoheptulose 7-phosphate + D-Glyceraldehyde 3-phosphate <=> D-Ribose 5-phosphate + D-Xylulose 5-phosphate (R01641, EC 2.2.1.1). Catalysed by transketolase: BN855_24230, BN855_24240, tkt, tktA.
(4) D-Xylulose 5-phosphate <=> D-Ribulose 5-phosphate. D-Ribulose 5-phosphate <=> D-Xylulose 5-phosphate (R01529, EC 5.1.3.1). Catalysed by ribulose-phosphate 3-epimerase: rpe (BN855_35610), BN855_41560.
(5) D-Ribulose 5-phosphate <=> D-Ribose 5-phosphate. D-Ribose 5-phosphate <=> D-Ribulose 5-phosphate (R01056, EC 5.3.1.6). Catalysed by ribose 5-phosphate isomerase A: rpiA (BN855_31300).

Reaction sequence 10:
(1) 3-Phospho-D-glycerate <=> 3-Phosphonooxypyruvate. 3-Phospho-D-glycerate + NAD+ <=> 3-Phosphonooxypyruvate + NADH + H+ (R01513, EC 1.1.1.95). Catalysed by D-3-phosphoglycerate dehydrogenase / 2-oxoglutarate reductase: serA (BN855_31290).
(2) 3-Phosphonooxypyruvate <=> O-Phospho-L-serine. O-Phospho-L-serine + 2-Oxoglutarate <=> 3-Phosphonooxypyruvate + L-Glutamate (R04173, EC 2.6.1.52). Catalysed by phosphoserine aminotransferase: serC (BN855_9170).
(3) O-Phospho-L-serine => L-Serine. O-Phospho-L-serine + H2O <=> L-Serine + Orthophosphate (R00582, EC 3.1.3.3). Catalysed by phosphoserine phosphatase: serB2 (BN855_46510).

Reaction sequence 11:
(1) Chorismate <=> Prephenate (R01715, EC 5.4.99.5). Catalysed by chorismate mutase: BN855_12980; chorismate mutase / prephenate dehydratase: BN855_27600; chorismate mutase / prephenate dehydrogenase: tyrA (BN855_27620).
(2) Prephenate => Phenylpyruvate. Prephenate <=> Phenylpyruvate + H2O + CO2 (R01373, EC 4.2.1.51). Catalysed by chorismate mutase / prephenate dehydratase: BN855_27600.
(3) Phenylpyruvate => L-Phenylalanine. L-Phenylalanine + 2-Oxoglutarate <=> Phenylpyruvate + L-Glutamate (R00694, EC 2.6.1.1, 2.6.1.57, 2.6.1.9). Catalysed by aspartate aminotransferase: aspC (BN855_9400); histidinol-phosphate aminotransferase: hisC; aromatic-amino-acid transaminase: tyrB (BN855_43180).

Reaction sequence 12:
(1) Chorismate => Prephenate. Reaction R01715 (BN855_12980, BN855_27600, tyrA), as in step 1 of reaction sequence 11.
(2) Prephenate => 3-(4-Hydroxyphenyl)pyruvate. Prephenate + NAD+ <=> 3-(4-Hydroxyphenyl)pyruvate + CO2 + NADH + H+ (R01728, EC 1.3.1.12). Catalysed by chorismate mutase / prephenate dehydrogenase: tyrA.
(3) 3-(4-Hydroxyphenyl)pyruvate => L-Tyrosine. L-Tyrosine + 2-Oxoglutarate <=> 3-(4-Hydroxyphenyl)pyruvate + L-Glutamate (R00734, EC 2.6.1.1, 2.6.1.57, 2.6.1.9). Catalysed by aspartate aminotransferase: aspC; histidinol-phosphate aminotransferase: hisC; aromatic-amino-acid transaminase: tyrB.

Reaction sequence 13:
(1) Oxaloacetate + Acetyl-CoA => Citrate. Citrate + CoA <=> Acetyl-CoA + H2O + Oxaloacetate (R00351, EC 2.3.3.1, 2.3.3.5). Catalysed by citrate synthase: gltA (BN855_7050); 2-methylcitrate synthase: prpC (BN855_3610).
(2) Citrate => Isocitrate. Citrate <=> cis-Aconitate + H2O (R01325, EC 4.2.1.3). Catalysed by aconitate hydratase 2 / 2-methylisocitrate dehydratase: acnB (BN855_1690); aconitate hydratase A / 2-methylisocitrate dehydratase: acnA (BN855_17640). Then: Isocitrate <=> cis-Aconitate + H2O (R01900, EC 4.2.1.3). Catalysed by aconitate hydratase 2 / 2-methylisocitrate dehydratase: acnB; aconitate hydratase A / 2-methylisocitrate dehydratase: acnA. Alternatively: Citrate <=> Isocitrate (R01324, EC 4.2.1.3). Catalysed by aconitate hydratase 2 / 2-methylisocitrate dehydratase: acnB; aconitate hydratase A / 2-methylisocitrate dehydratase: acnA.
(3) Isocitrate => 2-Oxoglutarate. Isocitrate + NADP+ <=> Oxalosuccinate + NADPH + H+ (R01899, EC 1.1.1.42). Catalysed by isocitrate dehydrogenase: BN855_12640. Then: Oxalosuccinate <=> 2-Oxoglutarate + CO2 (R00268, EC 1.1.1.42). Catalysed by isocitrate dehydrogenase: BN855_12640. Alternatively: Isocitrate + NADP+ <=> 2-Oxoglutarate + CO2 + NADPH + H+ (R00267, EC 1.1.1.42). Catalysed by isocitrate dehydrogenase: BN855_12640.

Reaction sequence 14:
(1) L-Glutamate => L-Glutamyl 5-phosphate. ATP + L-Glutamate <=> ADP + L-Glutamyl 5-phosphate (R00239, EC 2.7.2.11). Catalysed by glutamate 5-kinase: proB (BN855_3130).
(2) L-Glutamyl 5-phosphate => L-Glutamate 5-semialdehyde. L-Glutamate 5-semialdehyde + Orthophosphate + NADP+ <=> L-Glutamyl 5-phosphate + NADPH + H+ (R03313, EC 1.2.1.41). Catalysed by glutamate-5-semialdehyde dehydrogenase: proA (BN855_3140).
(3) L-Glutamate 5-semialdehyde => (S)-1-Pyrroline-5-carboxylate. L-Glutamate 5-semialdehyde <=> (S)-1-Pyrroline-5-carboxylate + H2O (R03314). Non-enzymatic.
(4) (S)-1-Pyrroline-5-carboxylate => L-Proline. L-Proline + NADP+ <=> (S)-1-Pyrroline-5-carboxylate + NADPH + H+ (R01251, EC 1.5.1.2). Catalysed by pyrroline-5-carboxylate reductase: proC (BN855_3800).

Reaction sequence 15:
(1) Carbamoyl phosphate + L-Ornithine => L-Citrulline. Carbamoyl phosphate + L-Ornithine <=> Orthophosphate + L-Citrulline (R01398, EC 2.1.3.3). Catalysed by ornithine carbamoyltransferase: BN855_45400, argF (BN855_45460).
(2) L-Citrulline + L-Aspartate => N-(L-Arginino)succinate. ATP + L-Citrulline + L-Aspartate <=> AMP + Diphosphate + N-(L-Arginino)succinate (R01954, EC 6.3.4.5). Catalysed by argininosuccinate synthase: argG (BN855_33680).
(3) N-(L-Arginino)succinate => L-Arginine + Fumarate. N-(L-Arginino)succinate <=> Fumarate + L-Arginine (R01086, EC 4.3.2.1). Catalysed by argininosuccinate lyase: BN855_42010.

Reaction sequence 16:
(1) L-Serine => O-Acetyl-L-serine. L-Serine + Acetyl-CoA <=> O-Acetyl-L-serine + CoA (R00586, EC 2.3.1.30). Catalysed by serine O-acetyltransferase: BN855_37940.
(2) O-Acetyl-L-serine + Hydrogen sulfide => L-Cysteine. O-Acetyl-L-serine + Hydrogen sulfide <=> L-Cysteine + Acetate (R00897, EC 2.5.1.47). Catalysed by cysteine synthase: cysK (BN855_25140), BN855_4560.

Reaction sequence 17 (genes listed for only part of it):
(1) Pyruvate => (R)-2-Methylmalate. Reaction R07399. No gene is listed for this step.
(2) (R)-2-Methylmalate => 2-Methylmaleate. (R)-2-Methylmalate <=> 2-Methylmaleate + H2O (R03896, EC 4.2.1.35). Catalysed by 3-isopropylmalate/(R)-2-methylmalate dehydratase large subunit: leuC (BN855_1170), leuC2 (BN855_3210); 3-isopropylmalate/(R)-2-methylmalate dehydratase small subunit: leuD (BN855_1160), leuD2 (BN855_3220).
(3) 2-Methylmaleate => D-erythro-3-Methylmalate. 2-Methylmaleate + H2O <=> D-erythro-3-Methylmalate (R03898, EC 4.2.1.35). Catalysed by 3-isopropylmalate/(R)-2-methylmalate dehydratase large subunit: leuC, leuC2; 3-isopropylmalate/(R)-2-methylmalate dehydratase small subunit: leuD, leuD2.
(4) D-erythro-3-Methylmalate => 2-Oxobutanoate. 2-Oxobutanoate + CO2 + NADH + H+ <=> D-erythro-3-Methylmalate + NAD+ (R00994, EC 1.1.1.85). Catalysed by 3-isopropylmalate dehydrogenase: leuB (BN855_1180).

Reaction sequence 18 (genes listed for only part of it):
(1) L-Methionine => S-Adenosyl-L-methionine. Orthophosphate + Diphosphate + S-Adenosyl-L-methionine <=> ATP + L-Methionine + H2O (R00177, EC 2.5.1.6). Catalysed by S-adenosylmethionine synthetase: metK (BN855_31610).
(2) S-Adenosyl-L-methionine => S-Adenosyl-L-homocysteine. Reaction R10404. No gene is listed for this step.
(3) S-Adenosyl-L-homocysteine => S-Ribosyl-L-homocysteine. S-Adenosyl-L-homocysteine + H2O <=> S-Ribosyl-L-homocysteine + Adenine (R00194, EC 3.2.2.9). Catalysed by adenosylhomocysteine nucleosidase: mtnN (BN855_2230).
(4) S-Ribosyl-L-homocysteine => L-Homocysteine. S-Ribosyl-L-homocysteine <=> (S)-4,5-Dihydroxypentane-2,3-dione + L-Homocysteine (R01291, EC 4.4.1.21). Catalysed by S-ribosylhomocysteine lyase: luxS (BN855_28580).
(5) L-Homocysteine => L-Cystathionine. Reaction R10305. No gene is listed for this step.
(6) L-Cystathionine => L-Cysteine. Reaction R01001. No gene is listed for this step.

Reaction sequence 19 (genes listed for only part of it):
(1) D-Ribulose 5-phosphate + Formaldehyde <=> D-arabino-Hex-3-ulose 6-phosphate. Reaction R05338. No gene is listed for this step.
(2) D-arabino-Hex-3-ulose 6-phosphate <=> D-Fructose 6-phosphate. Reaction R05339. No gene is listed for this step.
(3) D-Fructose 6-phosphate <=> D-Fructose 1,6-bisphosphate. ATP + D-Fructose 6-phosphate <=> ADP + D-Fructose 1,6-bisphosphate (R00756, EC 2.7.1.11). Catalysed by 6-phosphofructokinase 1: pfkA (BN855_41370); 6-phosphofructokinase 2: pfkB (BN855_13630).
(4) D-Fructose 1,6-bisphosphate <=> D-Glyceraldehyde 3-phosphate. D-Fructose 1,6-bisphosphate <=> Glycerone phosphate + D-Glyceraldehyde 3-phosphate (R01068, EC 4.1.2.13). Catalysed by fructose-bisphosphate aldolase, class II: fbaA (BN855_31380); fructose-bisphosphate aldolase, class I: BN855_22310.

Further reactions:
N-Acetyl-L-citrulline => L-Citrulline. N-Acetyl-L-citrulline + H2O <=> Acetate + L-Citrulline (R09107, EC 3.5.1.16). Catalysed by acetylornithine deacetylase: argE.
L-Threonine => 2-Oxobutanoate. L-Threonine <=> 2-Oxobutanoate + Ammonia (R00996, EC 4.3.1.19). Catalysed by threonine dehydratase: tdcB (BN855_33250), ilvA (BN855_39840).
O-Phospho-L-homoserine => L-Threonine. O-Phospho-L-homoserine + H2O <=> L-Threonine + Orthophosphate (R01466, EC 4.2.3.1). Catalysed by threonine synthase: thrC (BN855_30).
Prephenate => L-Arogenate. Oxaloacetate + L-Arogenate <=> L-Aspartate + Prephenate (R01731, EC 2.6.1.57). Catalysed by aromatic-amino-acid transaminase: tyrB.
L-Arogenate => L-Phenylalanine. L-Arogenate <=> L-Phenylalanine + H2O + CO2 (R00691, EC 4.2.1.51). Catalysed by chorismate mutase / prephenate dehydratase: BN855_27600.
D-Ribose 5-phosphate => 5-Phospho-alpha-D-ribose 1-diphosphate. ATP + D-Ribose 5-phosphate <=> AMP + 5-Phospho-alpha-D-ribose 1-diphosphate (R01049, EC 2.7.6.1). Catalysed by ribose-phosphate pyrophosphokinase: prs (BN855_18350).
3-Methyl-2-oxobutanoic acid => alpha-Isopropylmalate. alpha-Isopropylmalate + CoA <=> Acetyl-CoA + 3-Methyl-2-oxobutanoic acid + H2O (R01213, EC 2.3.3.13). Catalysed by 2-isopropylmalate synthase: leuA (BN855_1190).
alpha-Isopropylmalate => (2R,3S)-3-Isopropylmalate. (2R,3S)-3-Isopropylmalate <=> alpha-Isopropylmalate (R10170, EC 4.2.1.33). Catalysed by 3-isopropylmalate/(R)-2-methylmalate dehydratase large subunit: leuC, leuC2; 3-isopropylmalate/(R)-2-methylmalate dehydratase small subunit: leuD, leuD2.
(2R,3S)-3-Isopropylmalate => 4-Methyl-2-oxopentanoate. (2R,3S)-3-Isopropylmalate + NAD+ <=> 4-Methyl-2-oxopentanoate + CO2 + NADH + H+ (R10052, EC 1.1.1.85). Catalysed by 3-isopropylmalate dehydrogenase: leuB.
L-Aspartate <=> Oxaloacetate. L-Aspartate + 2-Oxoglutarate <=> Oxaloacetate + L-Glutamate (R00355, EC 2.6.1.1). Catalysed by aspartate aminotransferase: aspC.
L-Aspartate => L-Asparagine. ATP + L-Aspartate + Ammonia <=> AMP + Diphosphate + L-Asparagine (R00483, EC 6.3.1.1). Catalysed by aspartate--ammonia ligase: asnA (BN855_39650).
L-Aspartate => L-Asparagine. ATP + L-Aspartate + L-Glutamine + H2O <=> AMP + Diphosphate + L-Asparagine + L-Glutamate (R00578, EC 6.3.5.4). Catalysed by asparagine synthase (glutamine-hydrolysing): asnB (BN855_6660).
L-Glutamate => L-Glutamine. ATP + L-Glutamate + Ammonia <=> ADP + Orthophosphate + L-Glutamine (R00253, EC 6.3.1.2). Catalysed by glutamine synthetase: glnA (BN855_40730).
L-Glutamine => L-Glutamate. 2 L-Glutamate + NADP+ <=> L-Glutamine + 2-Oxoglutarate + NADPH + H+ (R00114, EC 1.4.1.13). Catalysed by glutamate synthase (NADPH) large chain: gltB (BN855_34080); glutamate synthase (NADPH) small chain: gltD (BN855_34090).
L-Threonine <=> Glycine. L-Threonine <=> Glycine + Acetaldehyde (R00751, EC 4.1.2.48). Catalysed by threonine aldolase: ltaE (BN855_8780).
Glycine <=> L-Serine. 5,10-Methylenetetrahydrofolate + Glycine + H2O <=> Tetrahydrofolate + L-Serine (R00945, EC 2.1.2.1). Catalysed by glycine hydroxymethyltransferase: BN855_26440.
L-Serine => Pyruvate. L-Serine <=> Pyruvate + Ammonia (R00220, EC 4.3.1.17, 4.3.1.19). Catalysed by L-serine dehydratase: BN855_18840, BN855_22860, BN855_30320, BN855_33210; threonine dehydratase: tdcB, ilvA.
2-Oxoglutarate <=> L-Glutamate. L-Alanine + 2-Oxoglutarate <=> Pyruvate + L-Glutamate (R00258, EC 2.6.1.2). Catalysed by alanine-synthesizing transaminase: BN855_24130.
(S)-1-Pyrroline-5-carboxylate => L-Proline. L-Proline + NAD+ <=> (S)-1-Pyrroline-5-carboxylate + NADH + H+ (R01248, EC 1.5.1.2). Catalysed by pyrroline-5-carboxylate reductase: proC.
O-Phospho-L-serine => L-Cysteine. O-Phospho-L-serine + Hydrogen sulfide <=> L-Cysteine + Orthophosphate (R07274, EC 2.5.1.47). Catalysed by cysteine synthase: cysK, BN855_4560.
O-Acetyl-L-serine => S-Sulfo-L-cysteine. O-Acetyl-L-serine + Thiosulfate <=> S-Sulfo-L-cysteine + Acetate (R03132, EC 2.5.1.144). Catalysed by S-sulfo-L-cysteine synthase (O-acetyl-L-serine-dependent): cysM (BN855_25260).
L-Histidinol => L-Histidine. L-Histidinol + 2 NAD+ + H2O <=> L-Histidine + 2 NADH + 2 H+ (R01158, EC 1.1.1.23). Catalysed by histidinol dehydrogenase: hisD.
L-Leucine <=> 4-Methyl-2-oxopentanoate. L-Leucine + 2-Oxoglutarate <=> 4-Methyl-2-oxopentanoate + L-Glutamate (R01090, EC 2.6.1.42). Catalysed by branched-chain amino acid aminotransferase: BN855_39820.

Name of this pathway: Biosynthesis of amino acids - Salmonella enterica subsp. enterica serovar Bovismorbificans
KEGG pathway senb01230
Class: Pathway map

This map presents a modular architecture of the biosynthesis pathways of twenty amino acids, which may be viewed as consisting of the core part and its extensions. The core part is the KEGG module for conversion of three-carbon compounds from glyceraldehyde-3P to pyruvate, together with the pathways around serine and glycine. This KEGG module is the most conserved one in the KEGG MODULE database and is found in almost all the completely sequenced genomes. The extensions are the pathways containing the reaction modules RM001, RM033, RM032, and RM002 for biosynthesis of branched-chain amino acids (left) and basic amino acids (bottom), and the pathways for biosynthesis of histidine and aromatic amino acids (top right). It is interesting to note that the so-called essential amino acids that cannot be synthesized in human and other organisms generally appear in these extensions. Furthermore, the bottom extension of basic amino acids appears to be most divergent containing multiple pathways for lysine biosynthesis and multiple gene sets for arginine biosynthesis.

Modules complete in this genome:
Valine/isoleucine biosynthesis, pyruvate => valine / 2-oxobutanoate => isoleucine (M00019)
Serine biosynthesis, glycerate-3P => serine (M00020)
Cysteine biosynthesis, serine => cysteine (M00021)
Shikimate pathway, phosphoenolpyruvate + erythrose-4P => chorismate (M00022)
Tryptophan biosynthesis, chorismate => tryptophan (M00023)
Phenylalanine biosynthesis, chorismate => phenylpyruvate => phenylalanine (M00024)
Tyrosine biosynthesis, chorismate => HPP => tyrosine (M00025)
Histidine biosynthesis, PRPP => histidine (M00026)
Ornithine biosynthesis, glutamate => ornithine (M00028)
Citrate cycle, first carbon oxidation, oxaloacetate => 2-oxoglutarate (M00010)
Glycolysis, core module involving three-carbon compounds (M00002)
PRPP biosynthesis, ribose-5P => PRPP (M00005)
Pentose phosphate pathway, non-oxidative phase, fructose-6P => ribose-5P (M00007)
Proline biosynthesis, glutamate => proline (M00015)
Lysine biosynthesis, succinyl-DAP pathway, aspartate => lysine (M00016)
Methionine biosynthesis, aspartate => homoserine => methionine (M00017)
Threonine biosynthesis, aspartate => homoserine => threonine (M00018)
Isoleucine biosynthesis, threonine => 2-oxobutanoate => isoleucine (M00570)
Leucine biosynthesis, 2-oxoisovalerate => 2-oxoisocaproate (M00432)
Arginine biosynthesis, ornithine => arginine (M00844)
